Aminoacyl-tRNA biosynthesis - Chlamydia psittaci NJ1
KEGG pathway cpsn00970
Organism: Chlamydia psittaci NJ1 (Prokaryotes > Bacteria > Chlamydiota > Chlamydia)
The steps and any description are KEGG's general ones. This genome's genes are matched to them by orthology.
Class: Genetic Information Processing > Translation

Reactions:
L-Tyrosine => L-Tyrosyl-tRNA(Tyr). ATP + L-Tyrosine + tRNA(Tyr) <=> AMP + Diphosphate + L-Tyrosyl-tRNA(Tyr) (R02918, EC 6.1.1.1). Catalysed by tyrosyl-tRNA synthetase: tyrS (B712_0475).
L-Alanine => L-Alanyl-tRNA. ATP + L-Alanine + tRNA(Ala) <=> AMP + Diphosphate + L-Alanyl-tRNA (R03038, EC 6.1.1.7). Catalysed by alanyl-tRNA synthetase: alaS (B712_0934).
L-Arginine => L-Arginyl-tRNA(Arg). ATP + L-Arginine + tRNA(Arg) <=> AMP + Diphosphate + L-Arginyl-tRNA(Arg) (R03646, EC 6.1.1.19). Catalysed by arginyl-tRNA synthetase: argS (B712_0195).
L-Asparaginyl-tRNA(Asn) => L-Aspartyl-tRNA(Asn). L-Asparaginyl-tRNA(Asn) + L-Glutamate + Orthophosphate + ADP <=> L-Aspartyl-tRNA(Asn) + L-Glutamine + ATP + H2O (R04212, EC 6.3.5.6). Catalysed by aspartyl-tRNA(Asn)/glutamyl-tRNA(Gln) amidotransferase subunit A: B712_0320, B712_0321; aspartyl-tRNA(Asn)/glutamyl-tRNA(Gln) amidotransferase subunit B: gatB (B712_0322); aspartyl-tRNA(Asn)/glutamyl-tRNA(Gln) amidotransferase subunit C: gatC (B712_0319).
L-Cysteine => L-Cysteinyl-tRNA(Cys). ATP + L-Cysteine + tRNA(Cys) <=> AMP + Diphosphate + L-Cysteinyl-tRNA(Cys) (R03650, EC 6.1.1.16). Catalysed by cysteinyl-tRNA synthetase: cysS (B712_0897).
Glutaminyl-tRNA => L-Glutamyl-tRNA(Gln). Glutaminyl-tRNA + L-Glutamate + Orthophosphate + ADP <=> L-Glutamyl-tRNA(Gln) + L-Glutamine + ATP + H2O (R03905, EC 6.3.5.7). Catalysed by aspartyl-tRNA(Asn)/glutamyl-tRNA(Gln) amidotransferase subunit A: B712_0320, B712_0321; aspartyl-tRNA(Asn)/glutamyl-tRNA(Gln) amidotransferase subunit B: gatB; aspartyl-tRNA(Asn)/glutamyl-tRNA(Gln) amidotransferase subunit C: gatC.
Glycine => Glycyl-tRNA(Gly). ATP + Glycine + tRNA(Gly) <=> AMP + Diphosphate + Glycyl-tRNA(Gly) (R03654, EC 6.1.1.14). Catalysed by glycyl-tRNA synthetase: glyQ (B712_0884).
L-Histidine => L-Histidyl-tRNA(His). ATP + L-Histidine + tRNA(His) <=> AMP + Diphosphate + L-Histidyl-tRNA(His) (R03655, EC 6.1.1.21). Catalysed by histidyl-tRNA synthetase: hisS (B712_0088).
L-Isoleucine => L-Isoleucyl-tRNA(Ile). ATP + L-Isoleucine + tRNA(Ile) <=> AMP + Diphosphate + L-Isoleucyl-tRNA(Ile) (R03656, EC 6.1.1.5). Catalysed by isoleucyl-tRNA synthetase: ileS (B712_0711).
L-Leucine => L-Leucyl-tRNA. ATP + L-Leucine + tRNA(Leu) <=> AMP + Diphosphate + L-Leucyl-tRNA (R03657, EC 6.1.1.4). Catalysed by leucyl-tRNA synthetase: leuS (B712_0659).
L-Lysine => L-Lysyl-tRNA. ATP + L-Lysine + tRNA(Lys) <=> AMP + Diphosphate + L-Lysyl-tRNA (R03658, EC 6.1.1.6). Catalysed by lysyl-tRNA synthetase, class II: lysS (B712_0898).
L-Methionine => L-Methionyl-tRNA. ATP + L-Methionine + tRNA(Met) <=> AMP + Diphosphate + L-Methionyl-tRNA (R03659, EC 6.1.1.10). Catalysed by methionyl-tRNA synthetase: metG (B712_0698).
L-Methionyl-tRNA + 10-Formyltetrahydrofolate <=> Tetrahydrofolate + N-Formylmethionyl-tRNA (R03940, EC 2.1.2.9). Catalysed by methionyl-tRNA formyltransferase: fmt (B712_0104).
L-Phenylalanine => L-Phenylalanyl-tRNA(Phe). ATP + L-Phenylalanine + tRNA(Phe) <=> AMP + Diphosphate + L-Phenylalanyl-tRNA(Phe) (R03660, EC 6.1.1.20). Catalysed by phenylalanyl-tRNA synthetase alpha chain: pheS (B712_0823); phenylalanyl-tRNA synthetase beta chain: pheT (B712_0169).
L-Proline => L-Prolyl-tRNA(Pro). ATP + L-Proline + tRNA(Pro) <=> AMP + Diphosphate + L-Prolyl-tRNA(Pro) (R03661, EC 6.1.1.15). Catalysed by prolyl-tRNA synthetase: proS (B712_0273).
L-Serine => L-Seryl-tRNA(Ser). ATP + L-Serine + tRNA(Ser) <=> AMP + Diphosphate + L-Seryl-tRNA(Ser) (R03662, EC 6.1.1.11). Catalysed by seryl-tRNA synthetase: serS (B712_0963).
L-Threonine => L-Threonyl-tRNA(Thr). ATP + L-Threonine + tRNA(Thr) <=> AMP + Diphosphate + L-Threonyl-tRNA(Thr) (R03663, EC 6.1.1.3). Catalysed by threonyl-tRNA synthetase: thrS (B712_1027).
L-Tryptophan => L-Tryptophanyl-tRNA(Trp). ATP + L-Tryptophan + tRNA(Trp) <=> AMP + Diphosphate + L-Tryptophanyl-tRNA(Trp) (R03664, EC 6.1.1.2). Catalysed by tryptophanyl-tRNA synthetase: trpS (B712_1031).
L-Valine => L-Valyl-tRNA(Val). ATP + L-Valine + tRNA(Val) <=> AMP + Diphosphate + L-Valyl-tRNA(Val) (R03665, EC 6.1.1.9). Catalysed by valyl-tRNA synthetase: valS (B712_0726).
L-Aspartate => L-Aspartyl-tRNA(Asp). tRNA(Asp) + L-Aspartate + ATP <=> L-Aspartyl-tRNA(Asp) + Diphosphate + AMP (R05577, EC 6.1.1.12). Catalysed by aspartyl-tRNA synthetase: aspS (B712_0089).
L-Glutamate => L-Glutamyl-tRNA(Glu). tRNA(Glu) + L-Glutamate + ATP <=> L-Glutamyl-tRNA(Glu) + Diphosphate + AMP (R05578, EC 6.1.1.17). Catalysed by glutamyl-tRNA synthetase: gltX (B712_0207).
L-Serine => L-Seryl-tRNA(Sec). ATP + L-Serine + tRNA(Sec) <=> AMP + Diphosphate + L-Seryl-tRNA(Sec) (R08218, EC 6.1.1.11). Catalysed by seryl-tRNA synthetase: serS.

Other genes on the map:
B712_0005: tRNA-Ala [K14218]
B712_0637: tRNA-Ala [K14218]
B712_0026: tRNA-Arg [K14219]
B712_0177: tRNA-Arg [K14219]
B712_0409: tRNA-Arg [K14219]
B712_1051: tRNA-Arg [K14219]
B712_0693: tRNA-Asn [K14220]
B712_0566: tRNA-Asp [K14221]
B712_0926: tRNA-Cys [K14222]
B712_0880: tRNA-Gln [K14223]
B712_0052: tRNA-Glu [K14224]
B712_0057: tRNA-Gly [K14225]
B712_0986: tRNA-Gly [K14225]
B712_0949: tRNA-His [K14226]
B712_0636: tRNA-Ile [K14227]
B712_0093: tRNA-Leu [K14228]
B712_0132: tRNA-Leu [K14228]
B712_0182: tRNA-Leu [K14228]
B712_0172: tRNA-Leu [K14228]
B712_0790: tRNA-Leu [K14228]
B712_0051: tRNA-Lys [K14229]
B712_0656: tRNA-Met [K14230]
B712_0657: tRNA-Met [K14230]
B712_0753: tRNA-Met [K14230]
B712_0225: tRNA-Phe [K14231]
B712_0469: tRNA-Pro [K14232]
B712_1083: tRNA-Pro [K14232]
B712_0822: tRNA-Ser [K14233]
B712_0231: tRNA-Ser [K14233]
B712_0140: tRNA-Ser [K14233]
B712_0333: tRNA-Ser [K14233]
B712_0047: tRNA-Thr [K14234]
B712_0571: tRNA-Thr [K14234]
B712_0749: tRNA-Thr [K14234]
B712_0747: tRNA-Trp [K14235]
B712_0572: tRNA-Tyr [K14236]
B712_0567: tRNA-Val [K14237]
B712_0831: tRNA-Val [K14237]
